# Cardiolipin Biosynthesis CL(i-13:0/22:0/i-22:0/a-25:0) (SMP0339791)

Organism: Mus musculus
Category: Metabolite Pathway / Metabolic

## Summary
Cardiolipin (CL) is an important component of the inner mitochondrial membrane where it constitutes about 20% of the total lipid composition. It is essential for the optimal function of numerous enzymes that are involved in mitochondrial energy metabolism (Wikipedia). Cardiolipin biosynthesis occurs mainly in the mitochondria, but there also exists an alternative synthesis route for CDP-diacylglycerol that takes place in the endoplasmic reticulum. This second route may supplement this pathway. All membrane-localized enzymes are coloured dark green in the image. First, dihydroxyacetone phosphate (or glycerone phosphate) from glycolysis is used by the cytosolic enzyme glycerol-3-phosphate dehydrogenase [NAD(+)] to synthesize sn-glycerol 3-phosphate. Second, the mitochondrial outer membrane enzyme glycerol-3-phosphate acyltransferase esterifies an acyl-group to the sn-1 position of sn-glycerol 3-phosphate to form 1-acyl-sn-glycerol 3-phosphate (lysophosphatidic acid or LPA). Third, the enzyme 1-acyl-sn-glycerol-3-phosphate acyltransferase converts LPA into phosphatidic acid (PA or 1,2-diacyl-sn-glycerol 3-phosphate) by esterifying an acyl-group to the sn-2 position of the glycerol backbone. PA is then transferred to the inner mitochondrial membrane to continue cardiolipin synthesis. Fourth, magnesium-dependent phosphatidate cytidylyltransferase catalyzes the conversion of PA into CDP-diacylglycerol. Fifth, CDP-diacylglycerol--glycerol-3-phosphate 3-phosphatidyltransferase synthesizes phosphatidylglycerophosphate (PGP). Sixth, phosphatidylglycerophosphatase and protein-tyrosine phosphatase dephosphorylates PGP to form phosphatidylglycerol (PG). Last, cardiolipin synthase catalyzes the synthesis of cardiolipin by transferring a phosphatidyl group from a second CDP-diacylglycerol to PG. It requires a divalent metal cation cofactor.

## References
PMID 3027100, PMID 3755721, PMID 3015943, PMID 1721057, PMID 16682971, PMID 16141072